Biosynthesis of ansamycins in Nocardia farcinica IFM 10152
Subsystem of 247156.8 (emmamglass/ProbioticsAndWomensHealth), a genome-scale metabolic model of Nocardia farcinica IFM 10152. It holds 4 reactions and 7 genes.
The model file names no subsystems; reactions are grouped by the subsystem or pathway that their identifiers have in BiGG, VMH, KEGG or MetaCyc, so a group may be only a fragment of its pathway.
Identifiers like ami:Amir_3191 are KEGG genes, often of other species, which seem to stand in for this genome's matching genes.

reaction | equation | compartment | EC | gene rule | PMID
R09854 | Isobutyryl-CoA + N-desmethyl-4,5-desepoxy-maytansinol <=> N-demethyl--4,5-desepoxy-ansamitocin P-3 + CoA | cytosol | - | ami:Amir_3191 | -
rxn04442 | Kanosamine 6-phosphate <=> Aminofructose 6-phosphate | cytosol | 5.3.1.- | nfa:NFA_32930 | -
1-deoxy-1-imino-D-erythrose 4-phosphate synthase | ribose-5-phosphate + Aminofructose 6-phosphate <=> Iminoerythrose 4-phosphate + Sedoheptulose7-phosphate | cytosol | 2.2.1.1 | apv:Apar_0129 or nfa:NFA_35730 or nfa:NFA_32330 or nfa:NFA_32320 | -
S-adenosyl-L-methionine:N-demethylansamitocin-P-3 N-methyltransferase | N-demethyl-AP-3 + S-Adenosyl-L-methionine <=> C15003P3 + S-Adenosyl-homocysteine + H+ | cytosol | 2.1.1.- | apre:CNX65_16190 | -